One subsystem of AGORA 1.03 Listeria monocytogenes serotype 7 SLCC 2482, a genome-scale metabolic model of Listeria monocytogenes serotype 7 SLCC 2482: 25 reactions and 15 genes.

- 2 ATP + L-glutamine + H2O + Bicarbonate → 2 ADP + Carbamoyl phosphate + L-glutamate(1-) + 2 H+ + phosphate in the cytosol. Carbamoyl-Phosphate Synthase (Glutamine-Hydrolysing) (EC 6.3.5.5), encoded by 863767.5.peg.1901 and 863767.5.peg.1902.
- L-aspartate(1-) + Carbamoyl phosphate → N-Carbamoyl-L-aspartate + H+ + phosphate in the cytosol. aspartate carbamoyltransferase (EC 2.1.3.2), encoded by 863767.5.peg.1904.
- (S)-dihydroorotate + H2O ⇌ N-Carbamoyl-L-aspartate + H+ in the cytosol. Dihydroorotase (EC 3.5.2.3), encoded by 863767.5.peg.1903.
- ATP + L-glutamine + H2O + UTP → ADP + CTP + L-glutamate(1-) + 2 H+ + phosphate in the cytosol. CTP Synthase (Glutamine) (EC 6.3.4.2), encoded by 863767.5.peg.2571.
- (S)-dihydroorotate + Ubiquinone-8 → Orotate + Ubiquinol-8 in the cytosol. dihydoorotic acid dehydrogenase (quinone8), encoded by 863767.5.peg.1900 and 863767.5.peg.1899.
- Orotate + 5-Phospho-alpha-D-ribose 1-diphosphate → Orotidine 5-phosphate + Diphosphate in the cytosol. Orotidine-5-phosphate pyrophosphate phosphoribosyltransferase, encoded by 863767.5.peg.1897.
- H+ + Orotidine 5-phosphate → CO2 + UMP in the cytosol. Orotidine-5-Phosphate Decarboxylase (EC 4.1.1.23), encoded by 863767.5.peg.1898.
- (S)-dihydroorotate + Menaquinone 8 → Menaquinol 8 + Orotate in the cytosol. dihydroorotic acid (menaquinone-8), encoded by 863767.5.peg.1899 and 863767.5.peg.1900.
- (S)-dihydroorotate + Fumarate → Orotate + Succinate in the cytosol. Fumarate dependent DHORD (EC 1.3.98.1), no gene assigned.
- (S)-dihydroorotate + O2 → Hydrogen peroxide + Orotate in the cytosol. (S)-Dihydroorotateoxygen oxidoreductase (EC 1.3.99.11), encoded by 863767.5.peg.1900 and 863767.5.peg.1899.
- ATP + Uridine → ADP + H+ + UMP in the cytosol. Uridine Kinase (ATP:Uridine) (EC 2.7.1.213, 2.7.1.48), encoded by 863767.5.peg.1557.
- Cytidine + dCTP → CMP + dCDP + H+ in the cytosol. cytidine kinase (dCTP:Cytidine), encoded by 863767.5.peg.1557.
- Cytidine + dUTP → CMP + dUDP + H+ in the cytosol. cytidine kinase (dUTP:Cytidine), encoded by 863767.5.peg.1557.
- Cytidine + dATP → CMP + dADP + H+ in the cytosol. cytidine kinase (dATP:Cytidine), encoded by 863767.5.peg.1557.
- Cytidine + dGTP → CMP + dGDP + H+ in the cytosol. cytidine kinase (dGTP:Cytidine), encoded by 863767.5.peg.1557.
- Cytidine + dTTP → CMP + dTDP + H+ in the cytosol. cytidine kinase (dTTP:Cytidine), encoded by 863767.5.peg.1557.
- GTP + Uridine → GDP + H+ + UMP in the cytosol. uridine kinase (GTP:Uridine) (EC 2.7.1.48), encoded by 863767.5.peg.1557.
- ITP(3-) + Uridine → H+ + IDP(3-) + UMP in the cytosol. Urik3 (EC 2.7.1.48), encoded by 863767.5.peg.1557.
- Uridine + UTP → H+ + UDP + UMP in the cytosol. uridine kinase (UTP:Uridine), encoded by 863767.5.peg.1557.
- dCTP + Uridine → dCDP + H+ + UMP in the cytosol. uridine kinase (dCTP:Uridine), encoded by 863767.5.peg.1557.
- dUTP + Uridine → dUDP + H+ + UMP in the cytosol. uridine kinase (dUTP:Uridine), encoded by 863767.5.peg.1557.
- dATP + Uridine → dADP + H+ + UMP in the cytosol. uridine kinase (dATP:Uridine), encoded by 863767.5.peg.1557.
- dGTP + Uridine → dGDP + H+ + UMP in the cytosol. uridine kinase (dGTP:Uridine), encoded by 863767.5.peg.1557.
- dTTP + Uridine → dTDP + H+ + UMP in the cytosol. uridine kinase (dTTP:Uridine), encoded by 863767.5.peg.1557.
- alpha-D-Ribose 5-phosphate + uracil ⇌ H2O + Pseudouridine 5-phosphate in the cytosol. yUMP synthetase, encoded by (863767.5.peg.2619 and 863767.5.peg.1385) or (863767.5.peg.2348 and 863767.5.peg.1909 and 863767.5.peg.2016).

Genes: 863767.5.peg.1904, 863767.5.peg.1901, 863767.5.peg.1902, 863767.5.peg.2571, 863767.5.peg.1900, 863767.5.peg.1899, 863767.5.peg.1903, 863767.5.peg.1898, 863767.5.peg.1897, 863767.5.peg.1557, 863767.5.peg.2619, 863767.5.peg.1385, 863767.5.peg.2348, 863767.5.peg.1909, 863767.5.peg.2016

Subsystem: Pyrimidine synthesis